AGORA2 Streptococcus pneumoniae GA41410: Valine, leucine, and isoleucine metabolism
Organism: Streptococcus pneumoniae GA41410
22 reactions and 14 genes.

1. dihydroxy-acid dehydratase (2,3-dihydroxy-3-methylbutanoate), EC 4.2.1.9
   (R)-2,3-Dihydroxy-3-methylbutanoate → 3-methyl-2-oxobutanoate + H2O  (cytosol)
   Genes: 760811.3.2362.peg

2. 3-methyl-2-oxobutanoate synthase, EC 2.3.3.13, 4.1.3.12
   3-Carboxy-3-hydroxy-4-methylpentanoate + CoA + H+ ⇌ 3-methyl-2-oxobutanoate + Acetyl-CoA + H2O  (cytosol)
   Genes: 760811.3.1267.peg or 760811.3.1268.peg

3. Valine Transaminase, EC 2.6.1.42, 2.6.1.6
   2-Oxoglutarate + L-valine ⇌ 3-methyl-2-oxobutanoate + L-glutamate  (cytosol)
   Genes: 760811.3.837_18.peg

4. Isoleucine Transaminase, EC 2.6.1.42
   2-Oxoglutarate + L-isoleucine ⇌ 3-methyl-2-oxopentanoate + L-glutamate  (cytosol)
   Genes: 760811.3.837_18.peg

5. 2-oxoisovalerate dehydrogenase (acylating; 3-methyl-2-oxopentanoate), EC 1.2.1.25
   3-methyl-2-oxopentanoate + CoA + NAD+ → 2-methylbutanoyl-CoA(4-) + CO2 + NADH  (cytosol)

6. Leucine Transaminase, EC 2.6.1.42, 2.6.1.6, 2.6.1.67
   2-Oxoglutarate + L-leucine ⇌ 4-methyl-2-oxopentanoate + L-glutamate  (cytosol)
   Genes: 760811.3.837_18.peg

7. 2-oxoisovalerate dehydrogenase (acylating; 4-methyl-2-oxopentaoate), EC 1.2.1.25
   4-methyl-2-oxopentanoate + CoA + NAD+ ⇌ CO2 + Isovaleryl-CoA + NADH  (cytosol)

8. (2R,3S)-3-methylmalate:NAD+ oxidoreductase
   D-erythro-3-Methylmalate + NAD+ → 2-Oxobutanoate + CO2 + NADH  (cytosol)
   Genes: 760811.3.1265.peg or 760811.3.1266.peg

9. (S)-2-Aceto-2-hydroxybutanoate pyruvate-lyase (carboxylating), EC 2.2.1.6
   2-Oxobutanoate + Hydroxy ethyl Thiamin diphosphate ⇌ (S)-2-Aceto-2-hydroxybutanoate + Thiamine diphosphate  (cytosol)
   Genes: 760811.3.399_6.peg or 760811.3.400_7.peg

10. (S)-2-Aceto-2-hydroxybutanoate isomerase, EC 1.1.1.86, 5.4.99.3
   (S)-2-Aceto-2-hydroxybutanoate ⇌ (R)-3-Hydroxy-3-methyl-2-oxopentanoate  (cytosol)
   Genes: SPAR70_RS06310

11. (R)-2,3-Dihydroxy-3-methylpentanoate:NADP+ oxidoreductase, EC 1.1.1.86
   (R)-2,3-Dihydroxy-3-methylpentanoate + NADP+ ⇌ (R)-3-Hydroxy-3-methyl-2-oxopentanoate + H+ + NADPH  (cytosol)
   Genes: SPAR70_RS06310

12. ketol-acid reductoisomerase (2-Acetolactate), EC 1.1.1.86
   (S)-2-Aceto-2-hydroxybutanoate + H+ + NADPH ⇌ (R)-2,3-Dihydroxy-3-methylpentanoate + NADP+  (cytosol)
   Genes: 760811.3.401.peg or 760811.3.402.peg

13. Dihydroxy-acid dehydratase (2,3-dihydroxy-3-methylpentanoate), EC 4.2.1.9
   (R)-2,3-Dihydroxy-3-methylpentanoate → 3-methyl-2-oxopentanoate + H2O  (cytosol)
   Genes: 760811.3.2362.peg

14. pyruvatethiamin diphosphate acetaldehydetransferase, EC 2.2.1.6
   H+ + Pyruvate + Thiamine diphosphate → CO2 + Hydroxy ethyl Thiamin diphosphate  (cytosol)
   Genes: SPAR70_RS06300 and SPAR70_RS06305

15. 2-Acetolactate pyruvate-lyase (carboxylating), EC 2.2.1.6
   (S)-2-Acetolactate + Thiamine diphosphate ⇌ Hydroxy ethyl Thiamin diphosphate + Pyruvate  (cytosol)
   Genes: 760811.3.399_6.peg or 760811.3.400_7.peg

16. 3-isopropylmalate dehydrogenase (EC 1.1.1.85)
   3-Carboxy-2-hydroxy-4-methylpentanoate + NAD+ ⇌ 3-Carboxy-4-methyl-2-oxopentanoate + H+ + NADH  (cytosol)
   Genes: 760811.3.1265.peg or 760811.3.1266.peg

17. 2-Oxo-4-methyl-3-carboxypentanoate decarboxylation, EC 1.1.1.85
   3-Carboxy-4-methyl-2-oxopentanoate + H+ → 4-methyl-2-oxopentanoate + CO2  (cytosol)

18. 3-isopropylmalate dehydratase, EC 4.2.1.33
   3-Carboxy-2-hydroxy-4-methylpentanoate ⇌ 2-Isopropylmaleate + H2O  (cytosol)
   Genes: 760811.3.1263_16.peg

19. 2-isopropylmalate hydratase, EC 4.2.1.33
   2-Isopropylmaleate + H2O ⇌ 3-Carboxy-3-hydroxy-4-methylpentanoate  (cytosol)
   Genes: 760811.3.1263_16.peg

20. ketol-acid reductoisomerase (2,3-dihydroxy-3-methylbutanoate), EC 1.1.1.86
   (R)-2,3-Dihydroxy-3-methylbutanoate + NADP+ ⇌ (S)-2-Acetolactate + H+ + NADPH  (cytosol)
   Genes: 760811.3.401.peg or 760811.3.402.peg

21. (S)-2-Acetolactate isomerase, EC 5.4.99.3, 1.1.1.86
   (S)-2-Acetolactate ⇌ 2-Oxo-3-hydroxyisovalerate  (cytosol)
   Genes: 760811.3.401.peg or 760811.3.402.peg

22. ketol-acid reductoisomerase (2,3-dihydroxy-3-methylbutanoate), EC 1.1.1.86
   (R)-2,3-Dihydroxy-3-methylbutanoate + NADP+ ⇌ 2-Oxo-3-hydroxyisovalerate + H+ + NADPH  (cytosol)
   Genes: 760811.3.401.peg or 760811.3.402.peg